Pyruvate metabolism in Lactobacillus rhamnosus ATCC 8530
Subsystem of Path2Models BMID000000142550, a genome-scale metabolic model of Lactobacillus rhamnosus ATCC 8530. It holds 31 reactions and 34 genes.
The model assigns no subsystems; reactions are grouped by the KEGG pathway of their KEGG reaction, so a group may be only a fragment of its pathway. Arrows are two-way because the pipeline did not curate directions.

1. Acetyl-CoA:acetyl-CoA C-acetyltransferase, EC 2.3.1.16, 2.3.1.9
   CoA + acetoacetyl-CoA(4-) <-> 2 acetyl-CoA(4-)  (intracellular)
   Genes: LRHK_1815

2. acetyl-CoA:enzyme N6-(dihydrolipoyl)lysine S-acetyltransferase, EC 2.3.1.12
   dihydrolipoylprotein + acetyl-CoA(4-) <-> CoA + [Dihydrolipoyllysine-residue acetyltransferase] S-acetyldihydrolipoyllysine  (intracellular)
   Genes: LRHK_1312 or LRHK_1310 or LRHK_1311 or LRHK_1313

3. R03270, EC 1.2.4.1
   H(+) + [Dihydrolipoyllysine-residue acetyltransferase] S-acetyldihydrolipoyllysine + Thiamine diphosphate <-> 2-Hydroxyethyl-ThPP + Enzyme N6-(lipoyl)lysine  (intracellular)
   Genes: LRHK_1310 or LRHK_1311 or LRHK_1312 or LRHK_1313

4. pyruvate:thiamin diphosphate acetaldehydetransferase (decarboxylating), EC 1.2.4.1, 2.2.1.6, 4.1.1.1
   H(+) + H(+) + pyruvate + Thiamine diphosphate <-> CO(2) + 2-Hydroxyethyl-ThPP  (intracellular)
   Genes: LRHK_1310 or LRHK_1311 or LRHK_1881 or LRHK_1312 or LRHK_1313

5. ATP:oxaloacetate carboxy-lyase (transphosphorylating;phosphoenolpyruvate-forming), EC 4.1.1.49
   CO(2) + ADP + phosphoenolpyruvate <-> ATP + oxaloacetate  (intracellular)
   Genes: LRHK_1852

6. Pyruvate:carbon-dioxide ligase (ADP-forming), EC 6.4.1.1
   pyruvate + ATP + bicarbonate <-> H(+) + oxaloacetate + ADP + phosphate  (intracellular)
   Genes: LRHK_1321 or LRHK_1898 or LRHK_1906

7. oxaloacetate carboxy-lyase (pyruvate-forming), EC 1.1.1.38, 1.1.1.40, 4.1.1.-, 4.1.1.3
   H(+) + oxaloacetate <-> CO(2) + pyruvate  (intracellular)
   Genes: LRHK_1898 or LRHK_1906 or LRHK_1321

8. (S)-malate:NAD+ oxidoreductase (decarboxylating), EC 1.1.1.38, 1.1.1.39, 1.1.1.40, 4.1.1.3
   NAD(+) + (S)-malate <-> NADH(2-) + CO(2) + pyruvate  (intracellular)
   Genes: LRHK_2977 or LRHK_722

9. Pyruvate:oxygen 2-oxidoreductase (phosphorylating), EC 1.2.3.3
   H(+) + pyruvate + dioxygen + phosphate <-> CO(2) + hydrogen peroxide + acetyl phosphate(2-)  (intracellular)
   Genes: LRHK_1811 or LRHK_2153 or LRHK_534

10. acetyl-CoA:phosphate acetyltransferase, EC 2.3.1.8
   CoA + acetyl phosphate(2-) <-> acetyl-CoA(4-) + phosphate  (intracellular)
   Genes: LRHK_998

11. acetaldehyde:NAD+ oxidoreductase (CoA-acetylating), EC 1.2.1.10
   H(+) + NADH(2-) + acetyl-CoA(4-) <-> CoA + acetaldehyde + NAD(+)  (intracellular)
   Genes: LRHK_753

12. (S)-Lactate:NAD+ oxidoreductase, EC 1.1.1.27
   H(+) + NADH(2-) + pyruvate <-> (S)-lactate + NAD(+)  (intracellular)
   Genes: LRHK_2547 or LRHK_2702 or LRHK_603

13. (S)-Lactate:ferricytochrome-c 2-oxidoreductase, EC 1.1.2.3
   2 H(+) + pyruvate + 2 ferrocytochrome c <-> (S)-lactate + 2 ferricytochrome c  (intracellular)
   Genes: LRHK_2547 or LRHK_2702 or LRHK_603

14. (S)-Lactate:oxaloacetate oxidoreductase, EC 1.1.99.7
   pyruvate + (S)-malate <-> (S)-lactate + oxaloacetate  (intracellular)
   Genes: LRHK_2547 or LRHK_2702 or LRHK_603

15. phosphate:oxaloacetate carboxy-lyase (adding phosphate;phosphoenolpyruvate-forming), EC 4.1.1.31
   H(+) + oxaloacetate + phosphate <-> CO(2) + H2O + phosphoenolpyruvate  (intracellular)
   Genes: LRHK_1852

16. pyruvate:ferredoxin 2-oxidoreductase (CoA-acetylating), EC 1.2.7.-, 1.2.7.1
   H(+) + CO(2) + reduced ferredoxin + acetyl-CoA(4-) <-> CoA + oxidized ferredoxin + pyruvate  (intracellular)
   Genes: LRHK_1310 or LRHK_1311 or LRHK_1312 or LRHK_1313

17. ATP:pyruvate 2-O-phosphotransferase, EC 2.7.1.40
   pyruvate + ATP <-> H(+) + ADP + phosphoenolpyruvate  (intracellular)
   Genes: LRHK_1368 or LRHK_729

18. ATP:pyruvate,phosphate phosphotransferase, EC 2.7.9.1
   pyruvate + ATP + phosphate <-> H(+) + diphosphate(3-) + AMP + phosphoenolpyruvate  (intracellular)
   Genes: LRHK_2353

19. NTP:pyruvate O2-phosphotransferase, EC 2.7.1.40
   pyruvate + ribonucleoside triphosphate <-> ribonucleoside diphosphate + phosphoenolpyruvate  (intracellular)
   Genes: LRHK_1368

20. GTP:oxaloacetate carboxy-lyase (adding GTP;phosphoenolpyruvate-forming), EC 4.1.1.32
   H(+) + oxaloacetate + GTP <-> CO(2) + GDP(2-) + phosphoenolpyruvate  (intracellular)
   Genes: LRHK_1852

21. ITP:oxaloacetate carboxy-lyase (adding ITP; phosphoenolpyruvate-forming), EC 4.1.1.32, 4.1.1.49
   H(+) + CO(2) + phosphoenolpyruvate + IDP <-> ITP(3-) + oxaloacetate  (intracellular)
   Genes: LRHK_1852

22. ATP:pyruvate,water phosphotransferase, EC 2.7.9.2
   H2O + pyruvate + ATP <-> 2 H(+) + AMP + phosphoenolpyruvate + phosphate  (intracellular)
   Genes: LRHK_1368

23. diphosphate:acetate phosphotransferase, EC 2.7.2.12
   acetyl phosphate(2-) + phosphate <-> diphosphate(3-) + acetate  (intracellular)
   Genes: LRHK_186 or LRHK_2182

24. ATP:acetate phosphotransferase, EC 2.7.2.1, 2.7.2.15
   acetyl phosphate(2-) + ADP <-> acetate + ATP  (intracellular)
   Genes: LRHK_186 or LRHK_2182

25. Acetyl phosphate phosphohydrolase, EC 3.6.1.7
   H2O + acetyl phosphate(2-) <-> H(+) + acetate + phosphate  (intracellular)
   Genes: LRHK_1695

26. (R)-Lactate:NAD+ oxidoreductase, EC 1.1.1.28
   H(+) + NADH(2-) + pyruvate <-> (R)-lactate + NAD(+)  (intracellular)
   Genes: LRHK_162 or LRHK_2169

27. enzyme N6-(dihydrolipoyl)lysine:NAD+ oxidoreductase, EC 1.8.1.4
   H(+) + NADH(2-) + Enzyme N6-(lipoyl)lysine <-> dihydrolipoylprotein + NAD(+)  (intracellular)
   Genes: LRHK_1313 or LRHK_1310 or LRHK_1311 or LRHK_1312

28. Acetyl-CoA:formate C-acetyltransferase, EC 1.97.1.4, 2.3.1.54
   CoA + pyruvate <-> acetyl-CoA(4-) + formate  (intracellular)
   Genes: LRHK_1310 or LRHK_1311 or LRHK_1312 or LRHK_1313

29. Acetyl-CoA:carbon-dioxide ligase (ADP-forming), EC 6.4.1.2
   H(+) + malonyl-CoA(5-) + ADP + phosphate <-> acetyl-CoA(4-) + ATP + bicarbonate  (intracellular)
   Genes: LRHK_2108 or LRHK_2109 or LRHK_2110 or LRHK_2112

30. Succinate:ubiquinone oxidoreductase, EC 1.3.5.1
   succinate(2-) + Ubiquinone <-> Ubiquinol + fumarate(2-)  (intracellular)
   Genes: LRHK_437

31. (S)-malate hydro-lyase (fumarate-forming), EC 4.2.1.2
   H2O + fumarate(2-) <-> (S)-malate  (intracellular)
   Genes: LRHK_2417